Cardiolipin Biosynthesis CL(a-15:0/18:2(9Z,11Z)/21:0/a-25:0) (SMP0323841)

Organism: Mus musculus
Category: Metabolite Pathway / Metabolic

Summary
Cardiolipin (CL) is an important component of the inner mitochondrial membrane where it constitutes about 20% of the total lipid composition. It is essential for the optimal function of numerous enzymes that are involved in mitochondrial energy metabolism (Wikipedia). Cardiolipin biosynthesis occurs mainly in the mitochondria, but there also exists an alternative synthesis route for CDP-diacylglycerol that takes place in the endoplasmic reticulum. This second route may supplement this pathway. All membrane-localized enzymes are coloured dark green in the image. First, dihydroxyacetone phosphate (or glycerone phosphate) from glycolysis is used by the cytosolic enzyme glycerol-3-phosphate dehydrogenase [NAD(+)] to synthesize sn-glycerol 3-phosphate. Second, the mitochondrial outer membrane enzyme glycerol-3-phosphate acyltransferase esterifies an acyl-group to the sn-1 position of sn-glycerol 3-phosphate to form 1-acyl-sn-glycerol 3-phosphate (lysophosphatidic acid or LPA). Third, the enzyme 1-acyl-sn-glycerol-3-phosphate acyltransferase converts LPA into phosphatidic acid (PA or 1,2-diacyl-sn-glycerol 3-phosphate) by esterifying an acyl-group to the sn-2 position of the glycerol backbone. PA is then transferred to the inner mitochondrial membrane to continue cardiolipin synthesis. Fourth, magnesium-dependent phosphatidate cytidylyltransferase catalyzes the conversion of PA into CDP-diacylglycerol. Fifth, CDP-diacylglycerol--glycerol-3-phosphate 3-phosphatidyltransferase synthesizes phosphatidylglycerophosphate (PGP). Sixth, phosphatidylglycerophosphatase and protein-tyrosine phosphatase dephosphorylates PGP to form phosphatidylglycerol (PG). Last, cardiolipin synthase catalyzes the synthesis of cardiolipin by transferring a phosphatidyl group from a second CDP-diacylglycerol to PG. It requires a divalent metal cation cofactor.

References
PMID 3027100, PMID 3755721, PMID 3015943, PMID 1721057, PMID 16682971, PMID 16141072